EMBL GEMs Alistipes finegoldii DSM 17242: Membrane Lipid Metabolism
Organism: Alistipes finegoldii DSM 17242
17 reactions and 9 genes.
The model file names no subsystems; reactions are grouped by the subsystem or pathway that their identifiers have in BiGG, VMH, KEGG or MetaCyc, so a group may be only a fragment of its pathway.

reaction | equation | compartment | EC | gene rule | PMID
ACACT1r: Acetyl-CoA C-acetyltransferase | 2 Acetyl-CoA <=> Acetoacetyl-CoA + CoA | cytosol | 2.3.1.9 | - | -
ACCOAC: Acetyl-CoA carboxylase | Acetyl-CoA + ATP + Bicarbonate => ADP + H+ + Malonyl-CoA + Phosphate | cytosol | 6.4.1.2 | - | -
MCOATA: Malonyl-CoA-ACP transacylase | Acyl carrier protein + Malonyl-CoA <=> CoA + Malonyl-[acyl-carrier protein] | cytosol | 2.3.1.86 | WP_014776069.1 or (PGV62_RS13115 [WP_014774459_1] and WP_014776069.1) | -
KAS14: Beta-ketoacyl-ACP synthase | Acetyl-ACP + H+ + Malonyl-[acyl-carrier protein] => Acyl carrier protein + Acetoacetyl-ACP + CO2 | cytosol | 2.3.1.86 | WP_009597846.1 or fabF [WP_009598902_1] or WP_014775384.1 or WP_014775386.1 | -
ACOATA: Acetyl-CoA ACP transacylase | Acyl carrier protein + Acetyl-CoA <=> Acetyl-ACP + CoA | cytosol | 2.3.1.86 | WP_009597846.1 or fabF [WP_009598902_1] or WP_014775384.1 | -
KAS15: Beta-ketoacyl-ACP synthase (2) | Acetyl-CoA + H+ + Malonyl-[acyl-carrier protein] => Acetoacetyl-ACP + CO2 + CoA | cytosol | 2.3.1.180 | WP_009597846.1 or fabF [WP_009598902_1] or WP_014775384.1 | -
KAS16: 3-hydroxy-myristoyl-ACP synthesis | Dodecanoyl-ACP (n-C12:0ACP) + 2 H+ + Malonyl-[acyl-carrier protein] + NADPH => (R)-3-Hydroxytetradecanoyl-[acyl-carrier protein] + Acyl carrier protein + CO2 + NADP+ | cytosol | - | fabF [WP_009598902_1] and WP_014774481.1 | -
MACPD: Malonyl-ACP decarboxylase | H+ + Malonyl-[acyl-carrier protein] => Acetyl-ACP + CO2 | cytosol | 4.1.1.87 | WP_009597846.1 or fabF [WP_009598902_1] or WP_014775384.1 | -
ACOAD1f: Acyl-CoA dehydrogenase (butanoyl-CoA) | Butanoyl-CoA + FAD <=> Crotonoyl-CoA + FADH2 | cytosol | 1.3.99.3 | WP_014776311.1 | -
ACOAD2f: Acyl-CoA dehydrogenase (hexanoyl-CoA) | FAD + Hexanoyl-CoA (n-C6:0CoA) <=> FADH2 + Trans-Hex-2-enoyl-CoA | cytosol | 1.3.99.3 | WP_014776311.1 | -
ACOAD4f: Acyl-CoA dehydrogenase (decanoyl-CoA) | Decanoyl-CoA (n-C10:0CoA) + FAD <=> Trans-Dec-2-enoyl-CoA + FADH2 | cytosol | 1.3.99.3 | WP_014776311.1 | -
ACOAD6f: Acyl-CoA dehydrogenase (tetradecanoyl-CoA) | FAD + Tetradecanoyl-CoA (n-C14:0CoA) <=> FADH2 + Trans-Tetradec-2-enoyl-CoA | cytosol | 1.3.99.3 | WP_014776311.1 | -
CTECOAI6: 3-cis-2-trans-enoyl-CoA isomerase | Tetradecenoyl-CoA (n-C14:1CoA) <=> Trans-Tetradec-2-enoyl-CoA | cytosol | 5.3.3.8 | - | -
ACOAD7f: Acyl-CoA dehydrogenase (hexadecanoyl-CoA) | FAD + Palmitoyl-CoA (n-C16:0CoA) <=> FADH2 + Trans-Hexadec-2-enoyl-CoA | cytosol | 1.3.99.3 | WP_014776311.1 | -
ACOAD8f: Acyl-CoA dehydrogenase (octadecanoyl-CoA) | FAD + Stearoyl-CoA (n-C18:0CoA) <=> FADH2 + Trans-Octadec-2-enoyl-CoA | cytosol | - | WP_014776311.1 | -
CDAPPA_EC: CDP-Diacylglycerol pyrophostatase (Ecoli) | H2O + 0.02 CDPdiacylglycerol (E coli) => CMP + 2 H+ + 0.02 Phosphatidate (E.coli) | cytosol | - | - | -
DASYN_EC: CDP-Diacylglycerol synthetase (Ecoli) | CTP + H+ + 0.02 Phosphatidate (E.coli) <=> Diphosphate + 0.02 CDPdiacylglycerol (E coli) | cytosol | - | WP_042493693.1 | -